Path2Models BMID000000142724: Phosphonate and phosphinate metabolism
Organism: Riemerella anatipestifer (strain ATCC 11845 / DSM 15868 / JCM 9532 / NCTC 11014)
2 reactions and 2 genes.
The model assigns no subsystems; reactions are grouped by the KEGG pathway of their KEGG reaction, so a group may be only a fragment of its pathway. Arrows are two-way because the pipeline did not curate directions.

1. Phosphonoacetate phosphonohydrolase, EC 3.11.1.2
   H2O + hydrogen phosphonatoacetate(2-) ⇌ H(+) + acetate + phosphate  (intracellular)
   Genes: RA0C_0723
   KEGG R00318

2. alpha-D-Ribose-1,2-cyclic-phosphate-5-phosphate + H2O <=> D-Ribose 1,5-bisphosphate, EC 3.1.4.55
   kegg_C20440 + H2O ⇌ alpha-D-ribose 1,5-bisphosphate  (intracellular)
   Genes: RA0C_2017
   KEGG R10205